One subsystem of Model Exported from COBRA Toolbox (LucianaMartins26/DielModels), a genome-scale metabolic model of an organism or community that the file does not name: 25 reactions and 11 genes.
The model file names no subsystems; reactions are grouped by the subsystem or pathway that their identifiers have in BiGG, VMH, KEGG or MetaCyc, so a group may be only a fragment of its pathway.

1. Campest-4-en-3-one,NADPH:steroid 5alpha-reductase
   NADPH + Campest_4_en_3_one -> NADP+ + 5alpha_Campestan_3_one  (cytosol)
   Genes: 102600919 and 102583495

2. 5alpha-Campestan-3-one,NADPH:brassinosteroid C22alpha-hydroxylase
   NADPH + Oxygen + 5alpha_Campestan_3_one <-> H2O + NADP+ + 22alpha_Hydroxy_5alpha_campestan_3_one  (cytosol)
   Genes: 102603786

3. 22alpha-Hydroxy-campest-4-en-3-one,NADPH:steroid 5alpha-reductase
   NADPH + 22alpha_Hydroxy_campest_4_en_3_one <-> NADP+ + 22alpha_Hydroxy_5alpha_campestan_3_one  (cytosol)
   Genes: 102600919 and 102583495

4. rxn11687
   22alpha_Hydroxy_5alpha_campestan_3_one <-> 3_Dehydro_6_deoxoteasterone  (cytosol)
   Genes: 102598106 or 102582597

5. 6-Deoxoteasterone:brassinosteroid C3-oxidoreductase
   6_Deoxoteasterone <-> 3_Dehydro_6_deoxoteasterone  (cytosol)

6. 3-Dehydro-6-deoxoteasterone:brassinosteroid C6-oxidase
   Oxygen + 3_Dehydro_6_deoxoteasterone <-> H2O + 3_Dehydroteasterone  (cytosol)
   Genes: 102603315 and 102599687

7. Teasterone:brassinosteroid C3-oxidoreductase
   Teasterone <-> 3_Dehydroteasterone  (cytosol)

8. 6-Deoxocastasterone:brassinosteroid C6-oxidase
   Oxygen + 6_Deoxocastasterone -> H2O + 6alpha_Hydroxy_castasterone  (cytosol)
   Genes: 102603315 and 102599687

9. rxn07284
   6alpha_Hydroxy_castasterone -> Castasterone  (cytosol)
   Genes: 102603315 and 102599687

10. rxn07303
   Castasterone <-> Brassinolide  (cytosol)
   Genes: 102603315 and 102599687

11. R09762
   Brassinolide <-> 26_Hydroxybrassinolide  (cytosol)
   Genes: 102582293 and 102586881 and 102590229 and 102604064

12. R09761
   Castasterone <-> 26_Hydroxycastasterone  (cytosol)
   Genes: 102582293 and 102586881 and 102590229 and 102604064

13. 6-Oxocampestanol,NADPH:brassinosteroid C22alpha-hydroxylase
   NADPH + Oxygen + 6_Oxocampestanol <-> H2O + NADP+ + Cathasterone  (cytosol)
   Genes: 102603786

14. 6-Deoxo-cathasterone:brassinosteroid C23alpha-hydroxylase
   Oxygen + Reduced acceptor + Cathasterone <-> H2O + an oxidized electron carrier + Teasterone  (cytosol)
   Genes: 102598106 or 102582597

15. teasterone,reduced-flavoprotein:oxygen oxidoreductase(lactone-forming)
   Oxygen + Teasterone + Reduced flavoprotein <-> H2O + Oxidized flavoprotein + 7_Oxateasterone  (cytosol)
   Genes: 102603315 and 102599687

16. Campest-4-en-3-one,NADPH:brassinosteroid C22alpha-hydroxylase
   NADPH + Oxygen + Campest_4_en_3_one -> H2O + NADP+ + 22alpha_Hydroxy_campest_4_en_3_one  (cytosol)
   Genes: 102603786

17. 22alpha-hydroxy-campest-4-en-3-one,NADPH:oxygen oxidoreductase (C-23-hydroxylating)
   22alpha_Hydroxy_campest_4_en_3_one -> (22R,23R)_22,23_Dihydroxy_campest_4_en_3_one  (cytosol)
   Genes: 102598106 or 102582597

18. Campesterol,NADPH:brassinosteroid C22alpha-hydroxylase
   NADPH + Oxygen + Campestanol <-> H2O + NADP+ + 6_Deoxocathasterone  (cytosol)
   Genes: 102603786

19. 6-Deoxocathasterone:brassinosteroid C23alpha-hydroxylase
   Oxygen + 6_Deoxocathasterone <-> H2O + 6_Deoxoteasterone  (cytosol)
   Genes: 102598106 or 102582597

20. 6-Deoxoteasterone:brassinosteroid C6-oxidase
   Oxygen + 6_Deoxoteasterone -> H2O + Teasterone  (cytosol)
   Genes: 102603315 and 102599687

21. Campesterol,NADPH:brassinosteroid C22alpha-hydroxylase
   NADPH + Oxygen + Campesterol -> H2O + NADP+ + 22alpha_Hydroxy_campesterol  (cytosol)
   Genes: 102603786

22. 22alpha-hydroxy-campesterol,NADPH:oxygen oxidoreductase (C-23-hydroxylating)
   22alpha_Hydroxy_campesterol -> (22R,23R)_22,23_Dihydroxycampesterol  (cytosol)
   Genes: 102598106 or 102582597

23. rxn11688
   3_epi_6_Deoxocathasterone -> 6_Deoxotyphasterol  (cytosol)
   Genes: 102598106 or 102582597

24. 6-Deoxotyphasterol:brassinosteroid C6-oxidase
   Oxygen + 6_Deoxotyphasterol -> H2O + Typhasterol  (cytosol)
   Genes: 102603315 and 102599687

25. typhasterol,reduced-flavoprotein:oxygen oxidoreductase(lactone-forming)
   Oxygen + Reduced flavoprotein + Typhasterol -> H2O + Oxidized flavoprotein + 7_Oxatyphasterol  (cytosol)
   Genes: 102603315 and 102599687

Genes: 102600919, 102583495, 102598106, 102582597, 102603315, 102599687, 102603786, 102582293, 102586881, 102590229, 102604064

Subsystem: Brassinosteroid biosynthesis